One subsystem of Genome-scale model of Yarrowia lipolytica W29 (yhong075-sketch/iyali26_gem), a genome-scale metabolic model of Yarrowia lipolytica: 45 reactions and 30 genes.

reaction | equation | compartment | EC | gene rule | PMID
ethanolamine kinase | ATP + ethanolamine -> 2 H+_p+1 + ADP + O-phosphoethanolamine | cytoplasm | 2.7.1.82 | YALI1_E20159g | -
glycerol-3-phosphate dehydrogenase (NAD) | 2 H+_p+1 + NADH + dihydroxyacetone phosphate -> NAD + glycerol 3-phosphate | cytoplasm | 1.1.1.8 | COBRAProtein381 | -
phosphoethanolamine cytidyltransferase | H+_p+1 + CTP + O-phosphoethanolamine -> diphosphate + CDP-ethanolamine | cytoplasm | 2.7.7.14 | YALI1_C08197g | -
glycerol-3-phosphate dehydrogenase (fad) | FAD + glycerol 3-phosphate -> dihydroxyacetone phosphate + FADH2 + 2 H+_p+1 | mitochondria | 1.1.5.3 | YALI1_B18499g | -
glycerol-3-phosphate/dihydroxyacetone phosphate acyltransferase | acyl-CoA + dihydroxyacetone phosphate -> coenzyme A + acylglycerone phosphate | endosomal membrane | 2.3.1.42 | YALI1_C00230g | -
glycerol-3-phosphate/dihydroxyacetone phosphate acyltransferase | acyl-CoA + dihydroxyacetone phosphate -> acylglycerone phosphate + coenzyme A | lipid particle | 2.3.1.42 | YALI1_C00230g | -
acyldihydroxyacetonephosphate reductase | acylglycerone phosphate + H+_p+1 + NADPH <-> 1-acyl-sn-glycerol 3-phosphate + NADP(+)_C21H28N7O17P3 | lipid particle | - | - | -
glycerol-3-phosphate/dihydroxyacetone phosphate acyltransferase | acyl-CoA + glycerol 3-phosphate -> coenzyme A + 1-acyl-sn-glycerol 3-phosphate | endosomal membrane | 2.3.1.15 | YALI1_C00230g | - Closed in the default model.
glycerophosphodiester phosphodiesterase (glycerophosphocholine) | H2O + sn-glycero-3-phosphocholine -> choline + glycerol 3-phosphate | cytoplasm | 3.1.4.46, 3.1.4.2 | YALI1_E38859g | -
choline kinase | ATP + choline -> H+_p+1 + ADP + choline phosphate | cytoplasm | 2.7.1.32 | YALI1_E20159g | -
choline phosphate cytididyltransferase | choline phosphate + CTP -> diphosphate + CDP-choline | cytoplasm | 2.7.7.15 | YALI1_D22834g | -
phosphatidylserine decarboxylase | H+_p+1 + phosphatidyl-L-serine -> carbon dioxide + phosphatidylethanolamine | Golgi membrane | 4.1.1.65 | YALI1_D04432g | -
phosphatidylserine decarboxylase | H+_p+1 + phosphatidyl-L-serine -> carbon dioxide + phosphatidylethanolamine | vacuolar membrane | 4.1.1.65 | YALI1_D04432g | -
choline/ethanolaminephosphotransferase | CDP-ethanolamine + diglyceride -> H+_p+1 + CMP + phosphatidylethanolamine | endosomal membrane | 2.7.8.1, 2.7.8.2 | YALI1_C15420g | - Closed in the default model.
PE diacylglycerol acyltransferase | phosphatidylethanolamine + diglyceride <-> triglyceride + 1-acylglycerophosphoethanolamine | endosomal membrane | - | COBRAProtein908 | -
phosphatidylethanolamine methyltransferase | S-adenosyl-L-methionine + phosphatidylethanolamine -> H+_p+1 + S-adenosyl-L-homocysteine + phosphatidyl-N-methylethanolamine | endosomal membrane | 2.1.1.17 | COBRAProtein930 | -
phospholipid methyltransferase | S-adenosyl-L-methionine + phosphatidyl-N-methylethanolamine -> H+_p+1 + S-adenosyl-L-homocysteine + phosphatidyl-N,N-dimethylethanolamine | endosomal membrane | 2.1.1.71 | COBRAProtein938 | -
phospholipid methyltransferase | S-adenosyl-L-methionine + phosphatidyl-N,N-dimethylethanolamine -> H+_p+1 + S-adenosyl-L-homocysteine + phosphatidylcholine | endosomal membrane | 2.1.1.71 | COBRAProtein938 | -
PC phospholipase B | H2O + phosphatidylcholine -> H+_p+1 + 1-acylglycerophosphocholine + fatty acid | endosomal membrane | 3.1.1.5 | COBRAProtein909 | -
LPC phospholipase B | H2O + 1-acylglycerophosphocholine -> H+_p+1 + sn-glycero-3-phosphocholine + fatty acid | endosomal membrane | 3.1.1.5 | COBRAProtein909 | -
CDP-diacylglycerol synthase | CTP + H+_p+1 + phosphatidate <-> CDP-diacylglycerol + diphosphate | endosomal membrane | 2.7.7.41 | YALI1_E17431g | -
phosphatidylinositol synthase | CDP-diacylglycerol + myo-inositol -> H+_p+1 + CMP + 1-phosphatidyl-1D-myo-inositol | endosomal membrane | 2.7.8.11 | YALI1_F27002g | -
PS synthase | CDP-diacylglycerol + L-serine -> H+_p+1 + CMP + phosphatidyl-L-serine | endosomal membrane | 2.7.8.8 | YALI1_D10930g | -
Phosphatidyl-N-methylethanolamine N-methyltransferase, yeast-specific | S-adenosyl-L-methionine [cytoplasm] + 0.01 phosphatidyl-N,N-dimethylethanolamine [endosomal membrane] -> H+_p+1 [cytoplasm] + S-adenosyl-L-homocysteine [cytoplasm] + 0.01 phosphatidylcholine [cytoplasm] | several | - | COBRAProtein1034 | -
cholinephosphotransferase | CDP-choline + diglyceride -> H+_p+1 + CMP + phosphatidylcholine | endosomal membrane | 2.7.8.2 | YALI1_C15420g | -
PC phospholipase B | H2O + phosphatidylcholine -> H+_p+1 + 1-acylglycerophosphocholine + fatty acid | endosome | 3.1.1.5 | YALI1_E19263g or YALI1_D10495g or COBRAProtein910 or COBRAProtein913 | -
LPC phospholipase B | H2O + 1-acylglycerophosphocholine -> H+_p+1 + sn-glycero-3-phosphocholine + fatty acid | endosome | 3.1.1.5 | YALI1_E19263g or YALI1_D10495g or COBRAProtein910 or COBRAProtein913 | -
PE phospholipase B | H2O + phosphatidylethanolamine -> H+_p+1 + fatty acid + 1-acylglycerophosphoethanolamine | endosome | 3.1.1.5 | YALI1_E19263g or YALI1_D10495g or COBRAProtein910 or COBRAProtein913 | -
LPE phospholipase B | H2O + 1-acylglycerophosphoethanolamine -> H+_p+1 + fatty acid + sn-glycero-3-phosphoethanolamine | endosome | 3.1.1.5 | YALI1_E19263g or YALI1_D10495g or COBRAProtein910 or COBRAProtein913 | -
PS phospholipase B | H2O + phosphatidyl-L-serine -> H+_p+1 + fatty acid + 1-acylglycerophosphoserine | endosome | 3.1.1.5 | YALI1_E19263g or YALI1_D10495g or COBRAProtein910 or COBRAProtein913 | -
LPS phospholipase B | H2O + 1-acylglycerophosphoserine -> H+_p+1 + fatty acid + sn-glycero-3-phosphoserine | endosome | 3.1.1.5 | YALI1_E19263g or YALI1_D10495g or COBRAProtein910 or COBRAProtein913 | -
LPI phospholipase B | H2O + 1-acylglycerophosphoinositol -> H+_p+1 + 1-(sn-glycero-3-phospho)-1D-myo-inositol + fatty acid | endosome | 3.1.1.5 | YALI1_E19263g or YALI1_D10495g or COBRAProtein910 or COBRAProtein913 | -
PC phospholipase D | H2O + phosphatidylcholine -> H+_p+1 + choline + phosphatidate | endosome | 3.1.4.4 | YALI1_E22633g | -
phospholipase D | H2O + phosphatidylcholine -> H+_p+1 + choline + phosphatidate | endosome | 3.1.4.4 | YALI1_E22633g | -
ATP:ethanolamine O-phosphotransferase | ATP + ethanolamine -> 2 H+_p+1 + ADP + O-phosphoethanolamine | cytoplasm | 2.7.1.82 | YALI1_B12742g | -
CDP-diacylglycerol synthase | CTP + H+_p+1 + phosphatidate <-> CDP-diacylglycerol + diphosphate | mitochondrial membrane | 2.7.7.41 | YALI1_E17431g | -
cardiolipin synthase | CDP-diacylglycerol + phosphatidylglycerol -> H+_p+1 + CMP + cardiolipin | mitochondrial membrane | 2.7.8.- | YALI1_F31283g | -
CL phospholipase | H2O + cardiolipin -> H+_p+1 + monolysocardiolipin + fatty acid | mitochondrial membrane | - | YALI1_D22083g | -
MLCL:PC acyltransferase | phosphatidylcholine + monolysocardiolipin <-> 1-acylglycerophosphocholine + cardiolipin | mitochondrial membrane | - | YALI1_C19814g | -
lysophosphatidylcholine acyltransferase | 1-acylglycerophosphocholine + acyl-CoA -> phosphatidylcholine + coenzyme A | mitochondrial membrane | 2.3.1.23 | - | -
lysoPC acyltransferase, mitochondrial membrane | 1-acylglycerophosphocholine + acyl-CoA -> phosphatidylcholine + coenzyme A | mitochondrial membrane | - | - | -
phosphatidylserine decarboxylase | H+_p+1 + phosphatidyl-L-serine -> carbon dioxide + phosphatidylethanolamine | mitochondrial membrane | 4.1.1.65 | YALI1_D27274g | -
phosphatidylglycerolphosphate synthase | CDP-diacylglycerol + glycerol 3-phosphate -> H+_p+1 + CMP + 3-(3-sn-phosphatidyl)-sn-glycerol 1-phosphate | mitochondrial membrane | 2.7.8.5 | YALI1_E17162g | -
PGP phosphatase | H2O + 3-(3-sn-phosphatidyl)-sn-glycerol 1-phosphate -> phosphate + phosphatidylglycerol | mitochondrial membrane | - | YALI1_A13994g | -
PG phospholipase C | H2O + phosphatidylglycerol -> H+_p+1 + glycerol 3-phosphate + diglyceride | mitochondrial membrane | 3.1.4.2 | YALI1_F11605g | -

Subsystem: Glycerophospholipid metabolism